SRR9220050.asm1 (Gibbons-Lab/2021_microbiome_course_data): Nucleotide Salvage Pathway
Organism: an organism or community that the file does not name
150 reactions and 117 genes.
The model file names no subsystems; reactions are grouped by the subsystem or pathway that their identifiers have in BiGG, VMH, KEGG or MetaCyc, so a group may be only a fragment of its pathway.

reaction | equation | compartment | EC | gene rule | PMID
2',3'-cyclic-nucleotide phosphodiesterase (UMP) (periplasm) | 2',3'-Cyclic UMP + H2O → 3 UMP + H+ | periplasm | 3.1.4.16 | k141_28_17 | -
3'-nucleotidase (UMP) (periplasm) | 3 UMP + H2O → Phosphate + Uridine | periplasm | 3.1.3.6 | k141_281_34 or k141_28_17 | -
2',3'-cyclic-nucleotide phosphodiesterase (CMP) (periplasm) | 2',3'-Cyclic CMP + H2O → 3 CMP + H+ | periplasm | 3.1.4.16 | k141_28_17 | -
3'-nucleotidase (CMP) (periplasm) | 3 CMP + H2O → Cytidine + Phosphate | periplasm | 3.1.3.6 | k141_281_34 or k141_28_17 or k141_54_90 | -
2',3'-cyclic-nucleotide phosphodiesterase (AMP) (periplasm) | 2',3'-Cyclic AMP + H2O → 3 AMP + H+ | periplasm | 3.1.4.16 | k141_28_17 | -
3'-nucleotidase (AMP) (periplasm) | 3 AMP + H2O → Adenosine + Phosphate | periplasm | 3.1.3.6 | k141_281_34 or k141_28_17 or k141_54_90 | -
2',3'-cyclic-nucleotide phosphodiesterase (GMP) (periplasm) | 2',3'-Cyclic GMP + H2O → Guanosine 3 phosphate + H+ | periplasm | 3.1.4.16 | k141_28_17 | -
3'-nucleotidase (GMP) (periplasm) | Guanosine 3 phosphate + H2O → Guanosine + Phosphate | periplasm | 3.1.3.6 | k141_281_34 or k141_28_17 | -
Adenylate kinase | AMP + ATP ⇌ 2 ADP | cytosol | 2.7.4.3 | k141_282_6 | -
Adentylate kinase (GTP) | AMP + GTP ⇌ ADP + GDP | cytosol | 2.7.4.10, 2.7.4.4 | k141_282_6 | -
Adenylate cyclase | ATP → CAMP + Diphosphate | cytosol | 4.6.1.1 | k141_109_39 or k141_152_24 | -
3',5'-cyclic-nucleotide phosphodiesterase | CAMP + H2O → AMP + H+ | cytosol | 3.1.4.17, 3.1.4.53 | k141_147_21 or k141_67_44 | -
AMP nucleosidase | AMP + H2O → Adenine + Alpha-D-Ribose 5-phosphate | cytosol | 3.2.2.4 | k141_180_25 | -
Adenine deaminase | Adenine + H2O + H+ → Hypoxanthine + Ammonium | cytosol | 3.5.4.2 | k141_152_20 | -
Hypoxanthine dehydrogenase | H2O + Hypoxanthine + Nicotinamide adenine dinucleotide → H+ + Nicotinamide adenine dinucleotide - reduced + Xanthine | cytosol | 1.17.1.4 | k141_265_5 or k141_265_6 or k141_265_7 or (k141_265_5 and k141_265_6) or (k141_265_5 and k141_265_7) or (k141_265_5 and k141_265_6 and k141_265_7) | -
Purine-nucleoside phosphorylase (Xanthosine) | Phosphate + Xanthosine ⇌ Alpha-D-Ribose 1-phosphate + Xanthine | cytosol | 2.4.2.-, 2.4.2.1 | k141_164_28 or k141_189_38 | -
Purine-nucleoside phosphorylase (Adenosine) | Adenosine + Phosphate ⇌ Adenine + Alpha-D-Ribose 1-phosphate | cytosol | 2.4.2.1 | k141_164_28 or k141_189_38 | -
Adenine phosphoribosyltransferase | Adenine + 5-Phospho-alpha-D-ribose 1-diphosphate → AMP + Diphosphate | cytosol | 2.4.2.7, 2.4.2.8 | k141_282_11 or k141_283_12 | -
Purine-nucleoside phosphorylase (Deoxyadenosine) | Deoxyadenosine + Phosphate ⇌ 2-Deoxy-D-ribose 1-phosphate + Adenine | cytosol | 2.4.2.1 | k141_164_28 or k141_189_38 | -
Deoxyuridine phosphorylase | Deoxyuridine + Phosphate ⇌ 2-Deoxy-D-ribose 1-phosphate + Uracil | cytosol | 2.4.2.1, 2.4.2.2, 2.4.2.3, 2.4.2.4 | k141_109_72 or k141_164_28 or k141_164_30 or k141_189_38 | -
Purine-nucleoside phosphorylase (Deoxyguanosine) | Deoxyguanosine + Phosphate ⇌ 2-Deoxy-D-ribose 1-phosphate + Guanine | cytosol | 2.4.2.1, 2.4.2.4 | k141_164_28 or k141_189_38 | -
Purine-nucleoside phosphorylase (Deoxyinosine) | Deoxyinosine + Phosphate ⇌ 2-Deoxy-D-ribose 1-phosphate + Hypoxanthine | cytosol | 2.4.2.1, 2.4.2.4 | k141_164_28 or k141_189_38 | -
Thymidine phosphorylase | Phosphate + Thymidine ⇌ 2-Deoxy-D-ribose 1-phosphate + Thymine | cytosol | 2.4.2.2, 2.4.2.4 | k141_164_30 or k141_189_38 | -
Hypoxanthine phosphoribosyltransferase (Hypoxanthine) | Hypoxanthine + 5-Phospho-alpha-D-ribose 1-diphosphate → IMP + Diphosphate | cytosol | 2.4.2.8 | k141_273_23 or k141_283_12 | -
5'-nucleotidase (IMP) | H2O + IMP → Inosine + Phosphate | cytosol | 3.1.3.5, 3.1.3.99 | k141_18_46 or k141_212_56 or k141_42_3 or k141_54_90 | -
Inosine hydrolase | H2O + Inosine → Hypoxanthine + D-Ribose | cytosol | 3.2.2.1, 3.2.2.2, 3.2.2.8 | k141_194_31 or k141_274_15 or k141_304_81 | -
Purine-nucleoside phosphorylase (Inosine) | Inosine + Phosphate ⇌ Hypoxanthine + Alpha-D-Ribose 1-phosphate | cytosol | 2.4.2.1, 2.4.2.15 | k141_164_28 or k141_189_38 | -
Purine-nucleoside phosphorylase (Guanosine) | Guanosine + Phosphate ⇌ Guanine + Alpha-D-Ribose 1-phosphate | cytosol | 2.4.2.1, 2.4.2.15 | k141_164_28 or k141_189_38 | -
Guanine deaminase | Guanine + H2O + H+ → Ammonium + Xanthine | cytosol | 3.5.4.3 | k141_166_40 | -
Xanthine dehydrogenase | H2O + Nicotinamide adenine dinucleotide + Xanthine → H+ + Nicotinamide adenine dinucleotide - reduced + Urate | cytosol | 1.17.1.4 | k141_265_6 or k141_265_7 or (k141_265_5 and k141_265_6) or (k141_265_5 and k141_265_7) or (k141_265_5 and k141_265_6 and k141_265_7) | -
Xanthine phosphoribosyltransferase | 5-Phospho-alpha-D-ribose 1-diphosphate + Xanthine → Diphosphate + Xanthosine 5'-phosphate | cytosol | 2.4.2.22, 2.4.2.8 | k141_273_23 or k141_283_12 | -
5'-nucleotidase (XMP) | H2O + Xanthosine 5'-phosphate → Phosphate + Xanthosine | cytosol | 3.1.3.5 | k141_18_46 or k141_28_17 or k141_42_3 or k141_54_90 | -
Xanthosine hydrolase | H2O + Xanthosine → D-Ribose + Xanthine | cytosol | 3.2.2.1 | k141_194_31 or k141_274_15 or k141_304_81 | -
Guanine phosphoribosyltransferase | Guanine + 5-Phospho-alpha-D-ribose 1-diphosphate → GMP + Diphosphate | cytosol | 2.4.2.22, 2.4.2.7, 2.4.2.8 | k141_273_23 or k141_282_11 or k141_283_12 | -
Guanylate kinase (GMP:ATP) | ATP + GMP ⇌ ADP + GDP | cytosol | 2.7.4.8 | k141_284_17 | -
5'-nucleotidase (GMP) | GMP + H2O → Guanosine + Phosphate | cytosol | 3.1.3.5 | k141_18_46 or k141_212_56 or k141_274_29 or k141_28_17 or k141_42_3 or k141_46_3 or k141_54_90 | -
Guanosine kinase | ATP + Guanosine → ADP + GMP + H+ | cytosol | 2.7.1.73 | k141_282_3 | -
Pyrimidine-nucleoside phosphorylase (uracil) | Phosphate + Uridine ⇌ Alpha-D-Ribose 1-phosphate + Uracil | cytosol | 2.4.2.2, 2.4.2.3 | k141_109_72 or k141_164_30 | -
Dihydrouracil dehydrogenase (NAD) | 5,6-dihydrouracil + Nicotinamide adenine dinucleotide ⇌ H+ + Nicotinamide adenine dinucleotide - reduced + Uracil | cytosol | 1.3.1.1 | k141_194_14 or k141_194_15 or (k141_194_14 and k141_194_15) | -
Pyrimidine oxygenase | H+ + Nicotinamide adenine dinucleotide - reduced + O2 + Uracil → Nicotinamide adenine dinucleotide + Ureidoacrylate peracid | cytosol | - | k141_234_128 or (k141_234_123 and k141_234_128) | -
Peroxyureidoacrylate hydrolase | H2O + Ureidoacrylate peracid → Carbamate + H+ + Peroxyaminoacrylate | cytosol | 3.5.1.110 | k141_234_124 | -
Carbamate deaminase | Carbamate + 2 H+ → CO2 + Ammonium | cytosol | 3.5.1.110, 4.2.1.104 | none (spontaneous) | -
Peroxyaminoacrylate reductase | Nicotinamide adenine dinucleotide - reduced + Peroxyaminoacrylate → 3-Aminoacrylate + H2O + Nicotinamide adenine dinucleotide | cytosol | - | k141_234_125 | -
3-aminoacrylate hydrolase | 3-Aminoacrylate + H2O + H+ → Malonate semialdehyde + Ammonium | cytosol | 3.5.1.- | k141_234_126 | -
Uracil phosphoribosyltransferase | 5-Phospho-alpha-D-ribose 1-diphosphate + Uracil → Diphosphate + UMP | cytosol | 2.4.2.9 | k141_128_41 | -
5'-nucleotidase (UMP) | H2O + UMP → Phosphate + Uridine | cytosol | 3.1.3.5 | k141_164_39 or k141_18_46 or k141_274_29 or k141_28_17 or k141_42_3 or k141_54_90 | -
Uridine kinase  ATPUridine | ATP + Uridine → ADP + H+ + UMP | cytosol | 2.7.1.213, 2.7.1.48 | k141_195_25 | -
UMP kinase | ATP + UMP ⇌ ADP + UDP | cytosol | 2.7.4.14, 2.7.4.22, 2.7.4.4 | k141_25_2 or k141_283_3 or k141_37_36 or (k141_25_2 and k141_37_36) | -
Uridine kinase (GTP:Uridine) | GTP + Uridine → GDP + H+ + UMP | cytosol | 2.7.1.48 | k141_195_25 | -
Insosine kinase | ATP + Inosine → ADP + H+ + IMP | cytosol | 2.7.1.73 | k141_282_3 | -
Ap4A synthetase | 2 ATP + H+ → P1,P4-Bis(5'-adenosyl) tetraphosphate + Diphosphate | cytosol | 2.7.7 | k141_131_35 or k141_53_71 | -
Ap4A hydrolase | P1,P4-Bis(5'-adenosyl) tetraphosphate + H2O → 2 ADP + 2 H+ | cytosol | 3.6.1.41 | k141_304_60 | -
ATP amine hydrolysis (spontaneous) | ATP + H2O + H+ → ITP + Ammonium | cytosol | 3.5.4.17, 3.5.4.18 | none (spontaneous) | -
Adentylate kinase (ITP) | AMP + ITP ⇌ ADP + IDP | cytosol | - | k141_282_6 | -
Nucleoside-triphosphatase (ITP) | H2O + ITP → H+ + IDP + Phosphate | cytosol | 3.6.1.5 | k141_164_17 or k141_53_40 | -
Nucleoside triphosphate pyrophosphorylase (itp) | H2O + ITP → H+ + IMP + Diphosphate | cytosol | 3.6.1.-, 3.6.1.8, 3.6.1.9 | k141_293_95 or k141_30_19 | -
Cytosine deaminase | Cytosine + H2O + H+ → Ammonium + Uracil | cytosol | 3.5.4.1 | k141_166_40 | -
Cytidylate kinase (CMP) | ATP + CMP ⇌ ADP + CDP | cytosol | 2.7.4.14, 2.7.4.25 | k141_25_2 or k141_283_3 | -
CDP phosphohydrolase | CDP + H2O → CMP + H+ + Phosphate | cytosol | 3.6.1.5, 3.6.1.6 | k141_284_49 | -
Nucleoside-diphosphate kinase (ATP:CDP) | ATP + CDP ⇌ ADP + CTP | cytosol | 2.7.4.6 | k141_128_65 or k141_254_20 or k141_282_6 | -
Nucleoside-triphosphatase (CTP) | CTP + H2O → CDP + H+ + Phosphate | cytosol | 3.6.1.15, 3.6.1.5 | k141_284_23 or k141_53_40 | -
Pyruvate kinase(4) | CDP + H+ + Phosphoenolpyruvate → CTP + Pyruvate | cytosol | 2.7.1.40 | k141_121_164 or k141_254_20 | -
Nucleoside triphosphate pyrophosphorylase (ctp) | CTP + H2O → CMP + H+ + Diphosphate | cytosol | 3.6.1.65, 3.6.1.8, 3.6.1.9 | k141_121_69 or k141_293_95 | -
Ribonucleoside triphosphate reductase  CTP | CTP + Reduced thioredoxin → DCTP + H2O + Oxidized thioredoxin | cytosol | 1.17.4.2 | k141_109_16 or k141_258_13 | -
DCTP deaminase | DCTP + H2O + H+ → DUTP + Ammonium | cytosol | 3.5.4.13 | k141_195_26 | -
DUTP diphosphatase | DUTP + H2O → DUMP + H+ + Diphosphate | cytosol | 3.6.1.-, 3.6.1.23, 3.6.1.9 | k141_126_66 or k141_284_26 or k141_293_95 | -
5'-nucleotidase (dUMP) | DUMP + H2O → Deoxyuridine + Phosphate | cytosol | 3.1.3.5, 3.1.3.89 | k141_126_104 or k141_164_39 or k141_28_17 or k141_46_3 or k141_54_90 | -
Deoxyuridine kinase (ATP:Deoxyuridine) | ATP + Deoxyuridine → ADP + DUMP + H+ | cytosol | 2.7.1.145, 2.7.1.21 | k141_52_1 | -
Thymidylate synthase | DUMP + 5,10-Methylenetetrahydrofolate → 7,8-Dihydrofolate + DTMP | cytosol | 2.1.1.45 | k141_293_47 | -
DTMP kinase | ATP + DTMP ⇌ ADP + DTDP | cytosol | 2.7.4.12, 2.7.4.13, 2.7.4.9 | k141_234_47 | -
Nucleoside-diphosphate kinase (ATP:dTDP) | ATP + DTDP ⇌ ADP + DTTP | cytosol | 2.7.4.6 | k141_128_65 or k141_282_6 | -
Nucleoside triphosphate pyrophosphorylase (dttp) | DTTP + H2O → DTMP + H+ + Diphosphate | cytosol | 3.6.1.19, 3.6.1.9 | k141_126_66 or k141_146_27 or k141_293_95 | -
5'-nucleotidase (dTMP) | DTMP + H2O → Phosphate + Thymidine | cytosol | 3.1.3.35, 3.1.3.5, 3.1.3.89 | k141_126_104 or k141_164_39 or k141_18_46 or k141_28_17 or k141_46_3 or k141_54_90 | -
Thymidine kinase (ATP:thymidine) | ATP + Thymidine → ADP + DTMP + H+ | cytosol | 2.7.1.145, 2.7.1.21 | k141_52_1 | -
RE2954 | DTDP + H+ + Phosphoenolpyruvate → DTTP + Pyruvate | cytosol | - | k141_121_164 | -
Uridylate kinase (dUMP) | ATP + DUMP ⇌ ADP + DUDP | cytosol | 2.7.4.13, 2.7.4.4, 2.7.4.9 | k141_234_47 or k141_25_2 or k141_37_36 | -
Nucleoside-diphosphate kinase (ATP:dUDP) | ATP + DUDP ⇌ ADP + DUTP | cytosol | 2.7.4.6 | k141_128_65 or k141_282_6 | -
Nucleoside-diphosphate kinase (ATP:dCDP) | ATP + DCDP ⇌ ADP + DCTP | cytosol | 2.7.4.6 | k141_128_65 or k141_282_6 | -
Nucleoside triphosphate pyrophosphorylase (dctp) | DCTP + H2O → DCMP + H+ + Diphosphate | cytosol | 3.6.1.12, 3.6.1.65, 3.6.1.9 | k141_121_69 or k141_126_66 or k141_293_95 | -
Cytidylate kinase (dCMP) | ATP + DCMP ⇌ ADP + DCDP | cytosol | 2.7.4.13, 2.7.4.14, 2.7.4.25 | k141_25_2 | -
5'-nucleotidase (dCMP) | DCMP + H2O → Deoxycytidine + Phosphate | cytosol | 3.1.3.5, 3.1.3.89 | k141_126_104 or k141_18_46 or k141_28_17 or k141_46_3 or k141_54_90 | -
Deoxycytidine deaminase | Deoxycytidine + H2O + H+ → Deoxyuridine + Ammonium | cytosol | 3.5.4.5 | k141_194_11 | -
Ribonucleoside-triphosphate reductase (CTP) (flavodoxin) | CTP + Flavodoxin (reduced) - obsolete → DCTP + Flavodoxin (oxidized) - obsolete + H2O | cytosol | - | (k141_131_30 and k141_258_13) or (k141_258_13 and k141_274_38) or (k141_131_30 and k141_18_26 and k141_258_13 and k141_258_14) or (k141_18_26 and k141_258_13 and k141_258_14 and k141_274_38) | -
Ribonucleoside-diphosphate reductase (CDP) | CDP + Reduced thioredoxin → DCDP + H2O + Oxidized thioredoxin | cytosol | 1.17.4.1 | k141_109_16 or k141_166_63 or (k141_109_16 and k141_126_47) or (k141_126_47 and k141_126_48) or (k141_126_47 and k141_166_63) or (k141_126_47 and k141_275_16) or (k141_54_20 and k141_54_21) or (k141_109_16 and k141_126_47 and k141_126_48) or (k141_126_47 and k141_126_48 and k141_166_63) or (k141_54_19 and k141_54_20 and k141_54_21) | -
Ribonucleoside-diphosphate reductase (CDP) (glutaredoxin) | CDP + Glutaredoxin (reduced) → DCDP + Glutaredoxin (oxidized) + H2O | cytosol | - | k141_254_41 or (k141_184_28 and k141_54_20 and k141_54_21) or (k141_234_82 and k141_54_20 and k141_54_21) or (k141_254_41 and k141_54_20 and k141_54_21) or (k141_284_53 and k141_54_20 and k141_54_21) | -
Diguanylate cyclase | 2 GTP → Cyclic diguanosine monophosphate + 2 Diphosphate | cytosol | - | k141_106_13 or k141_106_33 or k141_106_5 or k141_106_6 or k141_121_102 or k141_121_94 or k141_121_95 or k141_192_5 or k141_195_23 or k141_278_2 or k141_281_36 or k141_291_32 or k141_291_84 | -
GTP diphosphohydrolase | GTP + 2 H2O → GMP + 2 H+ + 2 Phosphate | cytosol | 3.6.1.5 | k141_284_15 | -
GTP amine hydrolysis (spontaneous) | GTP + H2O + H+ → Ammonium + XTP | cytosol | - | none (spontaneous) | -
Nucleoside triphosphate pyrophosphorylase (xtp) | H2O + XTP → H+ + Diphosphate + Xanthosine 5'-phosphate | cytosol | 3.6.1.-, 3.6.1.66 | k141_293_95 or k141_30_19 | -
Guanylate cyclase | GTP → 3',5'-Cyclic GMP + Diphosphate | cytosol | 4.6.1.1, 4.6.1.2 | k141_278_2 or k141_291_32 or k141_291_84 or k141_59_27 | -
3',5'-cyclic-nucleotide phosphodiesterase | 3',5'-Cyclic GMP + H2O → GMP + H+ | cytosol | 3.1.4.17, 3.1.4.35 | k141_147_21 or k141_195_23 or k141_214_1 or k141_291_32 | -
Linear diguanylate phosphodiesterase | 5-Phosphoguanylyl(3->5)guanosine + H2O → 2 GMP + H+ | cytosol | - | k141_291_32 | -
Nucleoside diphosphatase  GDP | GDP + H2O → GMP + H+ + Phosphate | cytosol | 3.6.1.42, 3.6.1.5, 3.6.1.6 | k141_234_10 or k141_284_49 | -
Nucleoside diphosphatase  UDP | H2O + UDP → H+ + Phosphate + UMP | cytosol | 3.1.3.2, 3.6.1.5, 3.6.1.6, 3.6.1.9 | k141_284_49 | -
Nucleoside-diphosphate kinase (ATP:GDP) | ATP + GDP ⇌ ADP + GTP | cytosol | 2.7.4.6 | k141_128_65 or k141_254_20 or k141_282_6 | -
Nucleoside-diphosphate kinase (ATP:UDP) | ATP + UDP ⇌ ADP + UTP | cytosol | 2.7.4.6 | k141_128_65 or k141_282_6 | -
Nucleoside triphosphate pyrophosphorylase (utp) | H2O + UTP → H+ + Diphosphate + UMP | cytosol | 3.6.1.8, 3.6.1.9 | k141_146_27 or k141_293_95 | -
Ribonucleoside triphosphate reductase  UTP | Reduced thioredoxin + UTP → DUTP + H2O + Oxidized thioredoxin | cytosol | 1.17.4.2 | k141_109_16 or k141_258_13 | -
Ribonucleoside-triphosphate reductase (UTP) (flavodoxin) | Flavodoxin (reduced) - obsolete + UTP → DUTP + Flavodoxin (oxidized) - obsolete + H2O | cytosol | - | (k141_131_30 and k141_258_13) or (k141_258_13 and k141_274_38) or (k141_131_30 and k141_18_26 and k141_258_13 and k141_258_14) or (k141_18_26 and k141_258_13 and k141_258_14 and k141_274_38) | -
Nicotinate-nucleotide adenylyltransferase | ATP + H+ + Nicotinate D-ribonucleotide ⇌ Deamino-NAD+ + Diphosphate | cytosol | 2.7.7.1, 2.7.7.18 | k141_274_10 | -
5'-nucleotidase (XMP) | H2O + Xanthosine 5'-phosphate → Phosphate + Xanthosine | periplasm | 3.1.3.5 | k141_42_3 or k141_68_17 | -
5'-nucleotidase (IMP) | H2O + IMP → Inosine + Phosphate | periplasm | 3.1.3.5, 3.1.3.99 | k141_42_3 or k141_68_17 | -
5'-nucleotidase (dIMP) (periplasm) | DIMP C10H12N4O7P + H2O → Deoxyinosine + Phosphate | periplasm | - | k141_42_3 or k141_68_17 | -
5'-nucleotidase (dUMP) | DUMP + H2O → Deoxyuridine + Phosphate | periplasm | 3.1.3.5, 3.1.3.89 | k141_42_3 or k141_68_17 | -
5'-nucleotidase (UMP) | H2O + UMP → Phosphate + Uridine | periplasm | 3.1.3.5 | k141_281_34 or k141_42_3 or k141_68_17 | -
5'-nucleotidase (dCMP) | DCMP + H2O → Deoxycytidine + Phosphate | periplasm | 3.1.3.5, 3.1.3.89 | k141_42_3 or k141_68_17 | -
5'-nucleotidase (CMP) | CMP + H2O → Cytidine + Phosphate | cytosol | 3.1.3.5, 3.1.3.91 | k141_18_46 or k141_274_29 or k141_28_17 or k141_42_3 or k141_54_90 | -
Cytidine deaminase | Cytidine + H2O + H+ → Ammonium + Uridine | cytosol | 3.5.4.5 | k141_194_11 | -
ATP:cytidine 5'-phosphotransferase | ATP + Cytidine → ADP + CMP + H+ | cytosol | 2.7.1.213, 2.7.1.48 | k141_195_25 | -
Cytidine kinase (GTP) | Cytidine + GTP → CMP + GDP + H+ | cytosol | 2.7.1.213, 2.7.1.48 | k141_195_25 | -
5'-nucleotidase (CMP) | CMP + H2O → Cytidine + Phosphate | periplasm | 3.1.3.5, 3.1.3.91 | k141_281_34 or k141_42_3 or k141_68_17 | -
5'-nucleotidase (dTMP) | DTMP + H2O → Phosphate + Thymidine | periplasm | 3.1.3.35, 3.1.3.5, 3.1.3.89 | k141_42_3 or k141_68_17 | -
5'-nucleotidase (dAMP) | DAMP + H2O → Deoxyadenosine + Phosphate | periplasm | 3.1.3.5, 3.1.3.89 | k141_42_3 or k141_68_17 | -
5'-nucleotidase (AMP) | AMP + H2O → Adenosine + Phosphate | cytosol | 3.1.3.5 | k141_18_46 or k141_212_56 or k141_274_29 or k141_28_17 or k141_42_3 or k141_46_3 or k141_54_90 | -
Adenosine deaminase | Adenosine + H2O + H+ → Inosine + Ammonium | cytosol | 3.5.4.4 | k141_166_40 or k141_254_74 | -
Adenosine kinase | Adenosine + ATP → ADP + AMP + H+ | cytosol | 2.7.1.20, 2.7.1.74 | k141_121_81 or k141_282_6 | -
5'-nucleotidase (AMP) | AMP + H2O → Adenosine + Phosphate | periplasm | 3.1.3.5 | k141_281_34 or k141_42_3 or k141_68_17 | -
5'-nucleotidase (dGMP) | DGMP + H2O → Deoxyguanosine + Phosphate | periplasm | 3.1.3.5, 3.1.3.89 | k141_42_3 or k141_68_17 | -
5'-nucleotidase (GMP) | GMP + H2O → Guanosine + Phosphate | periplasm | 3.1.3.5 | k141_281_34 or k141_42_3 or k141_68_17 | -
Nucleoside-triphosphatase (GTP) | GTP + H2O → GDP + H+ + Phosphate | cytosol | 3.6.1.15, 3.6.1.5, 3.6.5.1, 3.6.5.2, 3.6.5.3, 3.6.5.4, 3.6.5.5, 3.6.5.6 | k141_131_6 or k141_212_2 or k141_242_16 or k141_277_10 or k141_285_6 or k141_53_31 or k141_53_40 or k141_54_67 or (k141_212_1 and k141_212_2 and k141_30_19) | -
Nucleoside-triphosphatase (GTP) (periplasm) | GTP + H2O → GDP + H+ + Phosphate | periplasm | 3.6.1.15, 3.6.1.5, 3.6.5.1, 3.6.5.2, 3.6.5.3, 3.6.5.4, 3.6.5.5, 3.6.5.6 | k141_234_146 | -
Nucleoside triphosphate pyrophosphorylase (gtp) | GTP + H2O → GMP + H+ + Diphosphate | cytosol | 3.6.1.-, 3.6.1.8, 3.6.1.9 | k141_293_95 or k141_304_13 or (k141_54_20 and k141_54_21) | -
Nucleoside triphosphate pyrophosphorylase (atp) | ATP + H2O → AMP + H+ + Diphosphate | cytosol | 3.6.1.8, 3.6.1.9 | k141_293_95 or k141_56_4 | -
Nucleoside triphosphate tripolyhydrolase | GTP + H2O → Guanosine + Inorganic triphosphate | cytosol | - | k141_37_27 | -
Pyruvate kinase(2) | H+ + Phosphoenolpyruvate + UDP → Pyruvate + UTP | cytosol | 2.7.1.40 | k141_121_164 or k141_254_20 | -
Pyruvate kinase(3) | GDP + H+ + Phosphoenolpyruvate → GTP + Pyruvate | cytosol | 2.7.1.40 | k141_121_164 or k141_254_20 | -
Ribonucleoside-diphosphate reductase (ADP) | ADP + Reduced thioredoxin → DADP + H2O + Oxidized thioredoxin | cytosol | 1.17.4.1 | k141_109_16 or k141_166_63 or (k141_109_16 and k141_126_47) or (k141_126_47 and k141_126_48) or (k141_126_47 and k141_166_63) or (k141_126_47 and k141_275_16) or (k141_54_20 and k141_54_21) or (k141_109_16 and k141_126_47 and k141_126_48) or (k141_126_47 and k141_126_48 and k141_166_63) or (k141_54_19 and k141_54_20 and k141_54_21) | -
Deoxyadenylate kinase | ATP + DAMP ⇌ ADP + DADP | cytosol | 2.7.4.11, 2.7.4.13, 2.7.4.3 | k141_282_6 | -
Nucleoside-diphosphate kinase (ATP:dADP) | ATP + DADP ⇌ ADP + DATP | cytosol | 2.7.4.6 | k141_128_65 or k141_282_6 | -
DATP amine hydrolysis (spontaneous) | DATP + H2O + H+ → DITP(4-) + Ammonium | cytosol | - | none (spontaneous) | -
Nucleoside-triphosphatase (dITP) | DITP(4-) + H2O → DIDP; 2'-deoxyinosine-5'-diphosphate(3-) + H+ + Phosphate | cytosol | - | k141_164_17 or k141_30_19 | -
Nucleoside triphosphate pyrophosphorylase (ditp) | DITP(4-) + H2O → DIMP C10H12N4O7P + H+ + Diphosphate | cytosol | 3.6.1.-, 3.6.1.66 | k141_293_95 or k141_30_19 | -
5'-nucleotidase (dIMP) | DIMP C10H12N4O7P + H2O → Deoxyinosine + Phosphate | cytosol | - | k141_126_104 or k141_212_56 or k141_46_3 or k141_54_90 | -
Nucleoside triphosphate pyrophosphorylase (datp) | DATP + H2O → DAMP + H+ + Diphosphate | cytosol | 3.6.1.19, 3.6.1.9 | k141_121_175 or k141_293_95 | -
5'-nucleotidase (dAMP) | DAMP + H2O → Deoxyadenosine + Phosphate | cytosol | 3.1.3.5, 3.1.3.89 | k141_126_104 or k141_18_46 or k141_28_17 or k141_46_3 or k141_54_90 | -
Deoxyadenosine deaminase | Deoxyadenosine + H2O + H+ → Deoxyinosine + Ammonium | cytosol | 3.5.4.4 | k141_166_40 or k141_254_74 | -
Ribonucleoside-diphosphate reductase (ADP) (glutaredoxin) | ADP + Glutaredoxin (reduced) → DADP + Glutaredoxin (oxidized) + H2O | cytosol | - | k141_254_41 or (k141_184_28 and k141_54_20 and k141_54_21) or (k141_234_82 and k141_54_20 and k141_54_21) or (k141_254_41 and k141_54_20 and k141_54_21) or (k141_284_53 and k141_54_20 and k141_54_21) | -
Ribonucleoside-diphosphate reductase (GDP) | GDP + Reduced thioredoxin → DGDP + H2O + Oxidized thioredoxin | cytosol | 1.17.4.1 | k141_109_16 or k141_166_63 or (k141_109_16 and k141_126_47) or (k141_126_47 and k141_126_48) or (k141_126_47 and k141_166_63) or (k141_126_47 and k141_275_16) or (k141_54_20 and k141_54_21) or (k141_109_16 and k141_126_47 and k141_126_48) or (k141_126_47 and k141_126_48 and k141_166_63) or (k141_54_19 and k141_54_20 and k141_54_21) | -
Deoxyguanylate kinase (dGMP:ATP) | ATP + DGMP ⇌ ADP + DGDP | cytosol | 2.7.4.12, 2.7.4.13, 2.7.4.8 | k141_284_17 | -
Nucleoside-diphosphate kinase (ATP:dGDP) | ATP + DGDP ⇌ ADP + DGTP | cytosol | 2.7.4.6 | k141_128_65 or k141_282_6 | -
Nucleoside triphosphate pyrophosphorylase (dgtp) | DGTP + H2O → DGMP + H+ + Diphosphate | cytosol | 3.6.1.-, 3.6.1.19, 3.6.1.9 | k141_293_95 or k141_304_13 | -
5'-nucleotidase (dGMP) | DGMP + H2O → Deoxyguanosine + Phosphate | cytosol | 3.1.3.5, 3.1.3.89 | k141_126_104 or k141_18_46 or k141_212_56 or k141_28_17 or k141_46_3 or k141_54_90 | -
Nucleoside triphosphate tripolyhydrolase | DGTP + H2O → Deoxyguanosine + Inorganic triphosphate | cytosol | 3.1.5.1 | k141_37_27 | -
Ribonucleoside-diphosphate reductase (GDP) (glutaredoxin) | GDP + Glutaredoxin (reduced) → DGDP + Glutaredoxin (oxidized) + H2O | cytosol | - | k141_254_41 or (k141_184_28 and k141_54_20 and k141_54_21) or (k141_234_82 and k141_54_20 and k141_54_21) or (k141_254_41 and k141_54_20 and k141_54_21) or (k141_284_53 and k141_54_20 and k141_54_21) | -
Ribonucleoside-diphosphate reductase (UDP) | Reduced thioredoxin + UDP → DUDP + H2O + Oxidized thioredoxin | cytosol | 1.17.4.1 | k141_109_16 or k141_166_63 or k141_293_95 or (k141_109_16 and k141_126_47) or (k141_126_47 and k141_126_48) or (k141_126_47 and k141_166_63) or (k141_126_47 and k141_275_16) or (k141_54_20 and k141_54_21) or (k141_109_16 and k141_126_47 and k141_126_48) or (k141_126_47 and k141_126_48 and k141_166_63) or (k141_54_19 and k141_54_20 and k141_54_21) | -
Ribonucleoside-diphosphate reductase (UDP) (glutaredoxin) | Glutaredoxin (reduced) + UDP → DUDP + Glutaredoxin (oxidized) + H2O | cytosol | - | k141_254_41 or (k141_184_28 and k141_54_20 and k141_54_21) or (k141_234_82 and k141_54_20 and k141_54_21) or (k141_254_41 and k141_54_20 and k141_54_21) or (k141_284_53 and k141_54_20 and k141_54_21) | -
Ribonucleoside triphosphate reductase  ATP | ATP + Reduced thioredoxin → DATP + H2O + Oxidized thioredoxin | cytosol | 1.17.4.2 | k141_109_16 or k141_258_13 | -
Ribonucleoside-triphosphate reductase (ATP) (flavodoxin) | ATP + Flavodoxin (reduced) - obsolete → DATP + Flavodoxin (oxidized) - obsolete + H2O | cytosol | - | (k141_131_30 and k141_258_13) or (k141_258_13 and k141_274_38) or (k141_131_30 and k141_18_26 and k141_258_13 and k141_258_14) or (k141_18_26 and k141_258_13 and k141_258_14 and k141_274_38) | -
Ribonucleoside triphosphate reductase  GTP | GTP + Reduced thioredoxin → DGTP + H2O + Oxidized thioredoxin | cytosol | 1.17.4.2 | k141_109_16 or k141_258_13 | -
Ribonucleoside-triphosphate reductase (GTP) (flavodoxin) | Flavodoxin (reduced) - obsolete + GTP → DGTP + Flavodoxin (oxidized) - obsolete + H2O | cytosol | - | (k141_131_30 and k141_258_13) or (k141_258_13 and k141_274_38) or (k141_131_30 and k141_18_26 and k141_258_13 and k141_258_14) or (k141_18_26 and k141_258_13 and k141_258_14 and k141_274_38) | -

Genes: k141_28_17, k141_234_126, k141_281_34, k141_54_90, k141_166_40, k141_254_74, k141_152_20, k141_282_6, k141_109_39, k141_152_24, k141_121_81, k141_282_11, k141_283_12, k141_180_25, k141_304_60, k141_131_35, k141_53_71, k141_284_49, k141_194_11, k141_195_25, k141_25_2, k141_283_3, k141_195_26, k141_284_17, k141_106_13, k141_106_33, k141_106_5, k141_106_6, k141_121_102, k141_121_94, k141_121_95, k141_192_5, k141_195_23, k141_278_2, k141_281_36, k141_291_32, k141_291_84, k141_234_47, k141_194_14, k141_194_15, k141_52_1, k141_109_72, k141_164_28, k141_164_30, k141_189_38, k141_126_66, k141_284_26, k141_293_95, k141_282_3, k141_284_15, k141_59_27, k141_273_23, k141_265_5, k141_265_6, k141_265_7, k141_194_31, k141_274_15, k141_304_81, k141_234_10, k141_128_65, k141_254_20, k141_274_10, k141_126_104, k141_164_39, k141_46_3, k141_18_46, k141_42_3, k141_68_17, k141_212_56, k141_274_29, k141_164_17, k141_53_40, k141_30_19, k141_131_6, k141_212_2, k141_242_16, k141_277_10, k141_285_6, k141_53_31, k141_54_67, k141_212_1, k141_234_146, k141_284_23, k141_304_13, k141_54_20, k141_54_21, k141_121_69, k141_121_175, k141_56_4, k141_146_27, k141_37_27, k141_147_21, k141_67_44, k141_214_1, k141_234_125, k141_121_164, k141_234_128, k141_234_123, k141_109_16, k141_166_63, k141_126_47, k141_126_48, k141_275_16, k141_54_19, k141_254_41, k141_184_28, k141_234_82, k141_284_53, k141_258_13, k141_131_30, k141_274_38, k141_18_26, k141_258_14, k141_293_47, k141_37_36, k141_128_41, k141_234_124